Path2Models BMID000000142335: Riboflavin metabolism
Organism: Mycobacterium tuberculosis 7199-99
10 reactions and 7 genes.
The model assigns no subsystems; reactions are grouped by the KEGG pathway of their KEGG reaction, so a group may be only a fragment of its pathway. Arrows are two-way because the pipeline did not curate directions.

1. ATP:FMN adenylyltransferase (MNXR55426_i), EC 2.7.7.2
   H(+) + ATP + flavin mononucleotide <-> diphosphate(3-) + FAD  (intracellular)
   Genes: MT7199_2819

2. GTP 7,8-8,9-dihydrolase (diphosphate-forming) (MNXR2835_i), EC 3.5.4.25
   3 H2O + GTP <-> 2 H(+) + diphosphate(3-) + formate + 2,5-diamino-4-hydroxy-6-(5-phosphonatoribosylamino)pyrimidine(3-)  (intracellular)
   Genes: MT7199_1446 or MT7199_1966

3. 2,5-Diamino-6-hydroxy-4-(5-phosphoribosylamino)-pyrimidine 2-aminohydrolase (MNXR1583_i), EC 3.5.4.26
   H(+) + H2O + 2,5-diamino-4-hydroxy-6-(5-phosphonatoribosylamino)pyrimidine(3-) <-> NH4(+) + 5-amino-6-(5-phospho-D-ribosylamino)uracil  (intracellular)
   Genes: MT7199_1440

4. 5-amino-6-(5-phosphoribitylamino)uracil:NADP+ 1'-oxidoreductase (MNXR745_i), EC 1.1.1.193
   H(+) + 5-amino-6-(5-phospho-D-ribosylamino)uracil + NADPH <-> 5-amino-6-(5-phospho-D-ribitylamino)uracil + NADP(+)  (intracellular)
   Genes: MT7199_1440

5. D-ribulose 5-phosphate formate-lyase (L-3,4-dihydroxybutan-2-one 4-phosphate-forming) (MNXR55201_i), EC 4.1.99.12
   H(+) + 1-deoxy-L-glycero-tetrulose 4-phosphate + formate <-> D-ribulose 5-phosphate(2-)  (intracellular)
   Genes: MT7199_1446 or MT7199_1966

6. ATP:riboflavin 5'-phosphotransferase (MNXR55877_i), EC 2.7.1.26
   H(+) + flavin mononucleotide + ADP <-> riboflavin + ATP  (intracellular)
   Genes: MT7199_2819

7. 6,7-Dimethyl-8-(1-D-ribityl)lumazine:6,7-dimethyl-8-(1-D-ribityl)lumazine 2,3-butanediyltransferase (MNXR4584_i), EC 2.5.1.9
   H(+) + riboflavin + 5-amino-6-(D-ribitylamino)uracil <-> H(+) + 2 6,7-dimethyl-8-(1-D-ribityl)lumazine  (intracellular)
   Genes: MT7199_1443

8. 5-amino-6-(D-ribitylamino)uracil butanedionetransferase (MNXR55878_i), EC 2.5.1.78, 2.5.1.9
   H(+) + 6,7-dimethyl-8-(1-D-ribityl)lumazine + 2 H2O + phosphate <-> H(+) + 1-deoxy-L-glycero-tetrulose 4-phosphate + 5-amino-6-(D-ribitylamino)uracil  (intracellular)
   Genes: MT7199_1447

9. CTP:riboflavin 5'-phosphotransferase (MNXR57281_i), EC 2.7.1.161
   H(+) + CDP + flavin mononucleotide <-> riboflavin + CTP(3-)  (intracellular)
   Genes: MT7199_2819

10. R09083 (MNXR18583_i), EC 1.14.99.40
   5,6-dimethylbenzimidazole + H2O + D-erythrose 4-phosphate(2-) <-> FMNH2 + dioxygen  (intracellular)
   Genes: MT7199_0312

Genes: MT7199_1446, MT7199_1966, MT7199_2819, MT7199_1440, MT7199_1447, MT7199_1443, MT7199_0312